AGORA2 Staphylococcus sciuri subsp sciuri Z8: Exchange/demand reaction
Organism: Staphylococcus sciuri subsp sciuri Z8
157 reactions and 111 genes.

1. Demand for ATP, Cytosolic (DM_atp_c_)
   ATP + H2O -> ADP + H+ + phosphate  (cytosol)

2. DNA replication (dreplication)
   -> DNA replication  (cytosol)
   Genes: g.244081.CDS.1717 and unknown gene and g.244081.CDS.1133 and g.244081.CDS.2508 and g.244081.CDS.2584 and g.244081.CDS.1681 and g.244081.CDS.1615 and g.244081.CDS.1493 and g.244081.CDS.1511 and g.244081.CDS.691 and g.244081.CDS.1256 and (g.244081.CDS.1736 or g.244081.CDS.300) and g.244081.CDS.1740 and (g.244081.CDS.1910 or g.244081.CDS.263) and g.244081.CDS.1018 and g.244081.CDS.695 and g.244081.CDS.1729 and g.244081.CDS.1869 and g.244081.CDS.752 and g.244081.CDS.1844 and g.244081.CDS.1197 and g.244081.CDS.2051 and g.244081.CDS.431

3. Protein biosynthesis (pbiosynthesis)
   -> Protein biosynthesis  (cytosol)
   Genes: g.244081.CDS.2275 and g.244081.CDS.2034 and g.244081.CDS.2563 and g.244081.CDS.1085 and g.244081.CDS.2488 and g.244081.CDS.179 and g.244081.CDS.2330 and g.244081.CDS.2383 and g.244081.CDS.2445 and unknown gene and g.244081.CDS.1695 and g.244081.CDS.607 and g.244081.CDS.866 and g.244081.CDS.1028 and g.244081.CDS.173 and g.244081.CDS.714 and g.244081.CDS.2088 and g.244081.CDS.2295 and g.244081.CDS.950 and g.244081.CDS.2454 and g.244081.CDS.2044 and g.244081.CDS.983 and g.244081.CDS.1614 and g.244081.CDS.1712 and g.244081.CDS.841 and g.244081.CDS.1440 and g.244081.CDS.1865 and g.244081.CDS.1467 and g.244081.CDS.931 and g.244081.CDS.539 and g.244081.CDS.580 and g.244081.CDS.1136 and g.244081.CDS.1524 and g.244081.CDS.2269 and g.244081.CDS.1636 and (g.244081.CDS.412 or g.244081.CDS.2536) and g.244081.CDS.2235 and g.244081.CDS.2337 and g.244081.CDS.104 and g.244081.CDS.2602 and g.244081.CDS.1508 and g.244081.CDS.834 and g.244081.CDS.2121 and g.244081.CDS.2147 and g.244081.CDS.2568 and g.244081.CDS.416 and g.244081.CDS.148 and g.244081.CDS.1993 and g.244081.CDS.249 and g.244081.CDS.1574 and g.244081.CDS.2419 and g.244081.CDS.371 and g.244081.CDS.659 and g.244081.CDS.2203 and g.244081.CDS.1613 and g.244081.CDS.2461 and g.244081.CDS.2062 and g.244081.CDS.372 and g.244081.CDS.551 and g.244081.CDS.2099 and g.244081.CDS.446 and g.244081.CDS.763 and unknown gene and g.244081.CDS.2107 and g.244081.CDS.562 and g.244081.CDS.1950 and g.244081.CDS.2185 and unknown gene and g.244081.CDS.1386 and g.244081.CDS.131 and g.244081.CDS.1422 and g.244081.CDS.387 and g.244081.CDS.305 and g.244081.CDS.1362 and g.244081.CDS.2480 and (g.244081.CDS.1079 or g.244081.CDS.592) and g.244081.CDS.1418

4. RNA transcription (rtranscription)
   -> RNA transcription  (cytosol)
   Genes: g.244081.CDS.1201 and g.244081.CDS.1627 and unknown genes and g.244081.CDS.322 and g.244081.CDS.1253 and g.244081.CDS.1150 and g.244081.CDS.65 and g.244081.CDS.1005 and g.244081.CDS.576 and g.244081.CDS.1642 and g.244081.CDS.2029 and g.244081.CDS.1565

Boundary reactions, cytosol, leaves the system: 5-Methylthio-D-ribose; Hydroquinone; Biotin; L-homocysteine; teichuronic acid (GlcA + GalNac, 45 repeating unit).

Boundary reactions, cytosol, both ways: 4,5-dihydroxy-2,3-pentanedione; Produced biomass; Peptidoglycan polymer (n-1 subunits).

Boundary reactions, extracellular space, both ways: 1,2-Diacyl-sn-glycerol (dioctadecanoyl, n-C18:0); meso-2,6-Diaminoheptanedioate; 3-methyl-2-oxopentanoate; 4-Aminobenzoate; 4-hydroxybenzoate; Citrate-Mg; L-kynurenine; Acetate; N-acetyl-D-glucosamine; Adenosine; Adenosylcobalamin; D-alanine; L-alanine; L-alanyl-L-aspartate; L-alanyl-L-glutamine; L-alanyl-L-glutamate; L-alanylglycine; L-alanyl-L-histidine; L-alanyl-L-leucine; L-alanyl-L-threonine; L-arabinose; Arbutin; L-arginine; Arsenobetaine; L-asparagine; arsenite; arsenate; Biotin; benzoate; Benzamide; calcium(2+); Cob(I)alamin; Cob(II)alamin; Cadmium; cellobiose; L-cysteinylglycine; Choline; Choline sulfate; Citrate; Chloride; Carbon dioxide; Co2+; L-Carnitine; crotonobetaine; Cu2+; Cytidine; 2-deoxyadenosine; Deoxycytidine; Deoxyguanosine; Deoxyinosine; 2-deoxy-D-ribose; Deoxyuridine; Fe3+; Ferrichrome; D-Fructose; D-Galactose; galactitol; D-Glucosamine; gamma-butyrobetaine; glycolaldehyde; D-glucose; D-gluconate; L-glutamate; Glycine; Glycyl-L-asparagine; Glycyl-L-aspartate; glycine betaine; Glycerol; Glycerol 3-phosphate; Gly-Cys; Glycyl-L-glutamine; Glycyl-L-glutamate; Glycylleucine; Glycyl-L-methionine; Glycylphenylalanine; Glycylproline; Glycyl-L-tyrosine; Guanine; proton; Water; Hg2+; L-histidine; Hypoxanthine; L-isoleucine; myo-inositol; Inosine; potassium; D-lactate; L-lactate; Lactose; L-leucine; L-lysine; L-malate; Maltose; Maltohexaose; maltotriose; D-Mannose; mannotriose (beta-1,4); Melibiose; D-Methionine; L-methionine; L-methionyl-L-alanine; L-Methionine Sulfoxide; magnesium; Mn2+; D-Mannitol; Sodium; Nicotinate; Ammonium; Nitrite; Nitrate; O2; Ornithine; oxalate(2-); Lead; L-phenylalanine; Protoheme; hydrogenphosphate; Diphosphate; L-proline; Putrescine; Pyridoxamine; Pyridoxal; Pyridoxine; D-ribose; Riboflavin; Salicin; D-glucitol; D-serine; L-serine; sulfate; Spermidine; Stachyose; Succinate; Sucrose; Thiamin; Thymidine; Trehalose; L-tyrosine; uracil; Uridine; L-valine; Xanthine; aldehydo-D-xylose; Zinc.